beta-Alanine metabolism in Enterococcus faecalis
Subsystem of 657310.3 (emmamglass/PATHGENN), a genome-scale metabolic model of Enterococcus faecalis. It holds 4 reactions and 4 genes.
The model file names no subsystems; reactions are grouped by the subsystem or pathway that their identifiers have in BiGG, VMH, KEGG or MetaCyc, so a group may be only a fragment of its pathway.
Gene identifiers with a prefix, such as dalk:DSCA_19510, appear to be sequence matches in KEGG and can belong to other species.

1. L-Aspartate 1-Carboxy-Lyase (Beta-Alanine-Forming) (rxn00346_c), EC 4.1.1.11, 4.1.1.15
   L-Aspartate + H+ → beta-Alanine + CO2  (cytosol)
   Genes: dalk:DSCA_19510

2. 3-aminopropanal:NAD+ oxidoreductase (rxn31895_c), EC 1.2.1.-, 1.2.1.19, 1.2.1.3
   3-Aminopropanal + H2O + NAD ⇌ NADH + 2 H+ + beta-Alanine  (cytosol)
   Genes: ene:ENT_03190

3. Malonyl-CoA Decarboxylase (rxn32740_c), EC 4.1.1.9
   H+ + Malonyl-CoA → CO2 + Acetyl-CoA  (cytosol)
   Genes: sme:SMa0151

4. 3-Hydroxypropionyl-CoA hydro-lyase (rxn32064_c), EC 4.2.1.116, 4.2.1.17
   3-Hydroxypropanoyl-CoA ⇌ H2O + Acrylyl-CoA  (cytosol)
   Genes: dex:HWD60_13890

Genes: dalk:DSCA_19510, ene:ENT_03190, sme:SMa0151, dex:HWD60_13890